paerophilum (SophiaSantos/DesignOptimizationMicrobialCommunities): Nicotinate and nicotinamide metabolism
Organism: an organism or community that the file does not name
14 reactions.
The model file names no subsystems; reactions are grouped by the subsystem or pathway that their identifiers have in BiGG, VMH, KEGG or MetaCyc, so a group may be only a fragment of its pathway.

1. H2O + Nicotinamide D-ribonucleotide + H+ => Orthophosphate + Nicotinamide-beta-riboside (R02323__cytop)
   Nicotinamide D-ribonucleotide + H2O + H+ -> Nicotinamide-beta-riboside + Orthophosphate  (cytoplasmic)

2. Orthophosphate + Nicotinamide-beta-riboside <=> alpha-D-Ribose 1-phosphate + H+ + Nicotinamide (R02294__cytop)
   Nicotinamide-beta-riboside + Orthophosphate <-> Nicotinamide + alpha-D-Ribose 1-phosphate + H+  (cytoplasmic)

3. Nicotinamide + H2O => Nicotinate + Ammonia (R01268__cytop)
   Nicotinamide + H2O -> Ammonia + Nicotinate  (cytoplasmic)

4. Nicotinate D-ribonucleoside + Orthophosphate <=> Nicotinate + alpha-D-Ribose 1-phosphate + H+ (R02295__cytop)
   Nicotinate D-ribonucleoside + Orthophosphate <-> alpha-D-Ribose 1-phosphate + H+ + Nicotinate  (cytoplasmic)

5. ATP + H2O + H+ + Nicotinate + 5-Phospho-alpha-D-ribose 1-diphosphate <=> Orthophosphate + ADP + Diphosphate + Nicotinate D-ribonucleotide (R01724__cytop)
   ATP + H2O + 5-Phospho-alpha-D-ribose 1-diphosphate + H+ + Nicotinate <-> ADP + Diphosphate + Nicotinate D-ribonucleotide + Orthophosphate  (cytoplasmic)

6. ATP + Nicotinate D-ribonucleotide <=> Diphosphate + Deamino-NAD+ (R03005__cytop)
   Nicotinate D-ribonucleotide + ATP <-> Diphosphate + Deamino-NAD+  (cytoplasmic)

7. ATP + Deamino-NAD+ + Ammonia => AMP + Diphosphate + NAD+ (R00189__cytop)
   Ammonia + Deamino-NAD+ + ATP -> Diphosphate + AMP + NAD+  (cytoplasmic)

8. Nicotinate D-ribonucleotide + H2O => Nicotinate D-ribonucleoside + Orthophosphate (R03346__cytop)
   Nicotinate D-ribonucleotide + H2O -> Nicotinate D-ribonucleoside + Orthophosphate  (cytoplasmic)

9. H2O + NAD+ <=> ADP-ribose + H+ + Nicotinamide (R00102__cytop)
   NAD+ + H2O <-> Nicotinamide + ADP-ribose + H+  (cytoplasmic)

10. L-Aspartate + Oxygen => Iminoaspartate + Hydrogen peroxide (R00481__cytop)
   Oxygen + L-Aspartate -> Iminoaspartate + Hydrogen peroxide  (cytoplasmic)

11. Iminoaspartate + Glycerone phosphate => Quinolinate + 2 H2O + Orthophosphate (R04292__cytop)
   Iminoaspartate + Glycerone phosphate -> Quinolinate + Orthophosphate + 2 H2O  (cytoplasmic)

12. H+ + 5-Phospho-alpha-D-ribose 1-diphosphate + Quinolinate => Diphosphate + CO2 + Nicotinate D-ribonucleotide (R03348__cytop)
   Quinolinate + 5-Phospho-alpha-D-ribose 1-diphosphate + H+ -> Diphosphate + CO2 + Nicotinate D-ribonucleotide  (cytoplasmic)

13. ATP + Nicotinamide D-ribonucleotide + H+ <=> NAD+ + Diphosphate (R00137__cytop)
   Nicotinamide D-ribonucleotide + ATP + H+ <-> Diphosphate + NAD+  (cytoplasmic)

14. ATP + NAD+ <=> ADP + NADP+ (R00104__cytop)
   ATP + NAD+ <-> NADP+ + ADP  (cytoplasmic)